AGORA2 Bacillus mycoides AH603: Folate metabolism
Organism: Bacillus mycoides AH603
29 reactions and 41 genes.

1. 4-amino-4-deoxychorismate synthase, EC 2.6.1.85
   chorismate + L-glutamine → 4-amino-4-deoxychorismate + L-glutamate  (cytosol)
   Genes: 526990.3.2602_22.peg or 526990.3.2603_21.peg

2. 4-aminobenzoate synthase, EC 4.1.3.38
   4-amino-4-deoxychorismate → 4-Aminobenzoate + H+ + Pyruvate  (cytosol)
   Genes: 526990.3.2604.peg

3. dihydropteroate synthase, EC 2.5.1.15
   2-Amino-4-hydroxy-6-hydroxymethyl-7,8-dihydropteridine + 4-Aminobenzoate → Dihydropteroate + H2O  (cytosol)
   Genes: (WP_016095195.1 or BCERE0026_RS00320) or (WP_002066035.1 or WP_002064530.1)

4. dihydrofolate synthase, EC 6.3.2.12
   ATP + Dihydropteroate + L-glutamate → ADP + 7,8-Dihydrofolate + H+ + phosphate  (cytosol)
   Genes: 526990.3.632_11_19.peg

5. dihydrofolate reductase, EC 1.5.1.3
   7,8-Dihydrofolate + NADP+ ⇌ Folate + NADPH  (cytosol)
   Genes: BCERE0026_RS10155 or WP_002065185.1 or BCERE0026_RS02945

6. Dihydrofolate Reductase, EC 1.5.1.3
   7,8-Dihydrofolate + H+ + NADPH ⇌ NADP+ + 5,6,7,8-Tetrahydrofolate  (cytosol)
   Genes: 526990.3.2490_12.peg or 526990.3.2605_16.peg or 526990.3.4170_12.peg

7. 5-Formyltetrahydrofolate:L-glutamate N-formiminotransferase
   5-formyltetrahydrofolate(2-) + L-glutamate ⇌ H+ + N-Formyl-L-glutamate + 5,6,7,8-Tetrahydrofolate  (cytosol)
   Genes: BCERE0026_RS17380 or WP_002066779.1

8. TetrahydrofolateL-glutamate gamma-ligase (ADP-forming), EC 6.3.2.17
   ATP + L-glutamate + 5,6,7,8-Tetrahydrofolate → ADP + H+ + phosphate + Tetrahydrofolyl-[Glu](2)  (cytosol)
   Genes: 526990.3.632_11_19.peg

9. Formate-Tetrahydrofolate Ligase, EC 6.3.2.17
   ATP + Formate + 5,6,7,8-Tetrahydrofolate → 10-Formyltetrahydrofolate + ADP + phosphate  (cytosol)
   Genes: BCERE0026_RS09715 or WP_002031556.1

10. Folylpolyglutamate Synthetase (10Fthf), EC 6.3.2.17
   10-Formyltetrahydrofolate + ATP + 4 L-glutamate → 10-formyltetrahydrofolate-[Glu](5) + ADP + 3 H2O + H+ + phosphate  (cytosol)
   Genes: BCERE0026_RS21005 and BCERE0026_RS21005

11. Methenyltetrahydrofolate Cyclohydrolase, EC 3.5.4.9
   H2O + 5,10-Methenyltetrahydrofolate ⇌ 10-Formyltetrahydrofolate + H+  (cytosol)
   Genes: (BCERE0026_RS09715 or WP_002031556.1) or (BCERE0026_RS19575 and BCERE0026_RS19575)

12. Glutamate formiminotransferase (EC 2.1.2.5) @ Glutamate formyltransferase
   5-Formiminotetrahydrofolate + L-glutamate ⇌ N-Formimidoyl-L-glutamate + H+ + 5,6,7,8-Tetrahydrofolate  (cytosol)
   Genes: BCERE0026_RS17380 or WP_002066779.1

13. Glycine Cleavage System, EC 2.1.2.10
   Glycine + NAD+ + 5,6,7,8-Tetrahydrofolate → CO2 + 5,10-Methylenetetrahydrofolate + NADH + Ammonium  (cytosol)
   Genes: WP_016096973.1 or BCERE0026_RS01435

14. methylenetetrahydrofolate reductase NADPH2, EC 1.5.1.20
   5-Methyltetrahydrofolate + NADP+ ⇌ 2 H+ + 5,10-Methylenetetrahydrofolate + NADPH  (cytosol)
   Genes: BCERE0026_RS20040

15. Methylenetetrahydrofolate Dehydrogenase (NADP), EC 1.5.1.5
   5,10-Methylenetetrahydrofolate + NADP+ ⇌ 5,10-Methenyltetrahydrofolate + NADPH  (cytosol)
   Genes: BCERE0026_RS19575 and BCERE0026_RS19575

16. aminomethyltransferase
   5-formyltetrahydrofolate(2-) + H+ ⇌ H2O + 5,10-Methenyltetrahydrofolate  (cytosol)
   Genes: BCERE0026_RS01435 or WP_016096973.1

17. rxn03005
   N2-Formyl-N1-(5-phospho-D-ribosyl)glycinamide + 2 H+ + 5,6,7,8-Tetrahydrofolate ⇌ N1-(5-Phospho-D-ribosyl)glycinamide + H2O + 5,10-Methenyltetrahydrofolate  (cytosol)
   Genes: WP_016096973.1 or BCERE0026_RS01435

18. dihydropteroate synthase, EC 2.5.1.15
   2-Amino-4-hydroxy-6-hydroxymethyl-7,8-dihydropteridine diphosphate + 4-Aminobenzoate → Dihydropteroate + Diphosphate  (cytosol)
   Genes: 526990.3.2605_16.peg

19. alkaline phosphatase (Dihydroneopterin), EC 3.1.3.1
   7,8-dihydroneopterin 3-triphosphate(4-) + 3 H2O → Dihydroneopterin + 2 H+ + 3 phosphate  (cytosol)
   Genes: WP_033707043.1 or WP_002067768.1 or BCERE0026_RS20710 or WP_002066089.1 or WP_002063933.1 or WP_033707268.1 or WP_002010251.1 or BCERE0026_RS14130 or WP_002067306.1

20. dihydroneopterin aldolase, EC 4.1.2.25
   Dihydroneopterin → 2-Amino-4-hydroxy-6-hydroxymethyl-7,8-dihydropteridine + glycolaldehyde  (cytosol)
   Genes: 526990.3.2606_7.peg

21. 2-amino-4-hydroxy-6-hydroxymethyldihydropteridine diphosphokinase, EC 2.7.6.3
   2-Amino-4-hydroxy-6-hydroxymethyl-7,8-dihydropteridine + ATP → 2-Amino-4-hydroxy-6-hydroxymethyl-7,8-dihydropteridine diphosphate + AMP + H+  (cytosol)
   Genes: 526990.3.2607.peg

22. Meso-diaminopimelate D-dehydrogenase, EC 1.4.1.16
   meso-2,6-Diaminoheptanedioate + H2O + NADP+ ⇌ H+ + L-2-Amino-6-oxopimelate + NADPH + Ammonium  (cytosol)
   Genes: 526990.3.3337.peg

23. Dihydroneopterin triphosphate pyrophosphatase, EC 3.6.1.-
   7,8-dihydroneopterin 3-triphosphate(4-) + H2O → Dihydroneopterin monophosphate + H+ + Diphosphate  (cytosol)

24. Dihydroneopterin monophosphate dephosphorylase, EC 3.6.1.-
   Dihydroneopterin monophosphate + H2O → Dihydroneopterin + phosphate  (cytosol)

25. 5-Formethyltetrahydrofolate Cyclo-Ligase, EC 6.3.3.2
   5-formyltetrahydrofolate(2-) + ATP → ADP + 5,10-Methenyltetrahydrofolate + phosphate  (cytosol)
   Genes: BCERE0026_RS19995 or WP_002015142.1 or WP_002067071.1

26. GTP 7, 8-8, 9-Dihydrolase, EC 3.5.4.16
   GTP + H2O → Formamidopyrimidine nucleoside triphosphate  (cytosol)
   Genes: BCERE0026_RS06960 or (WP_033706938.1 or BCERE0026_RS13965)

27. Formamidopyrimidine Nucleoside Triphosphate 7, 8-8, 9-Dihydrolase, EC 3.5.4.16
   Formamidopyrimidine nucleoside triphosphate + H2O → 2,5-Diaminopyrimidine nucleoside triphosphate + Formate + H+  (cytosol)
   Genes: BCERE0026_RS06960 or (WP_033706938.1 or BCERE0026_RS13965)

28. GTP 7, 8-8, 9-Dihydrolase, EC 3.5.4.16
   2,5-Diaminopyrimidine nucleoside triphosphate → 2,5-Diamino-6-(5-triphosphoryl-3,4-trihydroxy-2-oxopentyl)- amino-4-oxopyrimidine  (cytosol)
   Genes: BCERE0026_RS06960 or (WP_033706938.1 or BCERE0026_RS13965)

29. 2-Amino-4-Hydroxy-6- (Erythro-1, 2, 3-Trihydroxypropyl) Dihydropteridine Triphosphate 7, 8-8, 9-Dihydrolase, EC 3.5.4.16
   7,8-dihydroneopterin 3-triphosphate(4-) + H2O → 2,5-Diamino-6-(5-triphosphoryl-3,4-trihydroxy-2-oxopentyl)- amino-4-oxopyrimidine  (cytosol)
   Genes: BCERE0026_RS06960 or (WP_033706938.1 or BCERE0026_RS13965)